L-leucine degradation I in an organism or community that the file does not name
Subsystem of filtered-Reactions.tbl (DriesClose/Validation-PaRMMoSaHN), a genome-scale metabolic model of an organism or community that the file does not name. It holds 9 reactions and 15 genes.

reaction | equation | compartment | EC | gene rule | PMID
rxn00806_c0: L-Leucine:2-oxoglutarate aminotransferase | 2-Oxoglutarate + L-Leucine <-> L-Glutamate + 4MOP | cytosol | 2.6.1.42 | NOEMGP_12645 | -
rxn00903_c0: L-Valine:2-oxoglutarate aminotransferase | 2-Oxoglutarate + L-Valine <-> L-Glutamate + 3-Methyl-2-oxobutanoate | cytosol | 2.6.1.42 | NOEMGP_12645 | -
rxn01575_c0: L-Isoleucine:2-oxoglutarate aminotransferase | 2-Oxoglutarate + L-Isoleucine <-> L-Glutamate + 3MOP | cytosol | 2.6.1.42 | NOEMGP_12645 | -
rxn02269_c0: (S)-3-methyl-2-oxopentanoate:NAD+ 2-oxidoreductase (CoA-methylbutanoylating) | NAD + CoA + 3MOP -> CO2 + NADH + 2-Methylbutyryl-CoA | cytosol | 1.2.1.25 | NOEMGP_03850 or NOEMGP_05915 | -
rxn00899_c0: 3-methyl-2-oxobutanoate:NAD+ oxidoreductase (CoA-mehtylpropanoylating) | NAD + CoA + 3-Methyl-2-oxobutanoate -> CO2 + NADH + Isobutyryl-CoA | cytosol | 1.2.1.25 | NOEMGP_03850 or NOEMGP_05915 | -
rxn01207_c0: 4-methyl-2-oxopentanoate:NAD+ oxidoreductase (CoA-mehtylpropanoylating) | NAD + CoA + 4MOP -> CO2 + NADH + Isovaleryl-CoA | cytosol | 1.2.1.25 | NOEMGP_03850 or NOEMGP_05915 | -
rxn02866_c0: 3-Methylbutanoyl-CoA:(acceptor) 2,3-oxidoreductase | H+ + FAD + Isovaleryl-CoA -> FADH2 + Dimethylacryloyl-CoA | cytosol | 1.3.8.4 | NOEMGP_08315 or NOEMGP_09935 or NOEMGP_10630 or NOEMGP_10690 or NOEMGP_13935 | -
rxn02889_c0: 3-Methylcrotonoyl-CoA:carbon-dioxide ligase (ADP-forming) | ATP + H2CO3 + Dimethylacryloyl-CoA -> H+ + ADP + Phosphate + 3-Methylglutaconyl-CoA | cytosol | 6.4.1.4 | (NOEMGP_04045 or NOEMGP_11075) and NOEMGP_14455 | -
rxn01504_c0: (S)-3-Hydroxy-3-methylglutaryl-CoA hydro-lyase (trans-3-methylglutaconyl-CoA-forming) | HMG-CoA <-> H2O + 3-Methylglutaconyl-CoA | cytosol | 4.2.1.18 | NOEMGP_10640 or NOEMGP_10675 or NOEMGP_14210 or NOEMGP_15035 | -